modelSCE_hLF (edkerk/pcSecYeastSpecies): Reactions with no subsystem (part 118 of 120)
Organism: Saccharomyces cerevisiae S288C
21266 reactions and 874 genes.

21141. r_YLR325C_peptide_translation
   318 H2O + 159 ATP + 159 GTP + 6 Ala-tRNA(Ala) + 6 Arg-tRNA(Arg) + 4 Asn-tRNA(Asn) + 3 Asp-tRNA(Asp) + 3 Gln-tRNA(Gln) + 2 Glu-tRNA(Glu) + 3 Gly-tRNA(Gly) + 5 Ile-tRNA(Ile) + 9 Leu-tRNA(Leu) + 13 Lys-tRNA(Lys) + 2 Met-tRNA(Met) + 3 Phe-tRNA(Phe) + 3 Pro-tRNA(Pro) + 4 Ser-tRNA(Ser) + 7 Thr-tRNA(Thr) + Tyr-tRNA(Tyr) + 5 Val-tRNA(Val) => 318 H+ + 318 phosphate + 159 ADP + 159 GDP + 6 tRNA(Ala) + 6 tRNA(Arg) + 4 tRNA(Asn) + 3 tRNA(Asp) + 3 tRNA(Gln) + 2 tRNA(Glu) + 3 tRNA(Gly) + 5 tRNA(Ile) + 9 tRNA(Leu) + 13 tRNA(Lys) + 2 tRNA(Met) + 3 tRNA(Phe) + 3 tRNA(Pro) + 4 tRNA(Ser) + 7 tRNA(Thr) + tRNA(Tyr) + 5 tRNA(Val) + YLR325C_peptide  (cytoplasm)

21142. r_YLR333C_peptide_translation
   438 H2O + 219 ATP + 219 GTP + 15 Ala-tRNA(Ala) + 7 Arg-tRNA(Arg) + 4 Asp-tRNA(Asp) + 5 Gln-tRNA(Gln) + 5 Glu-tRNA(Glu) + 5 Gly-tRNA(Gly) + 3 His-tRNA(His) + 8 Ile-tRNA(Ile) + 9 Leu-tRNA(Leu) + 18 Lys-tRNA(Lys) + 3 Met-tRNA(Met) + 4 Pro-tRNA(Pro) + 10 Ser-tRNA(Ser) + 2 Thr-tRNA(Thr) + Trp-tRNA(Trp) + 4 Tyr-tRNA(Tyr) + 6 Val-tRNA(Val) => 438 H+ + 438 phosphate + 219 ADP + 219 GDP + 15 tRNA(Ala) + 7 tRNA(Arg) + 4 tRNA(Asp) + 5 tRNA(Gln) + 5 tRNA(Glu) + 5 tRNA(Gly) + 3 tRNA(His) + 8 tRNA(Ile) + 9 tRNA(Leu) + 18 tRNA(Lys) + 3 tRNA(Met) + 4 tRNA(Pro) + 10 tRNA(Ser) + 2 tRNA(Thr) + tRNA(Trp) + 4 tRNA(Tyr) + 6 tRNA(Val) + YLR333C_peptide  (cytoplasm)

21143. r_YLR336C_peptide_translation
   3602 H2O + 1801 ATP + 1801 GTP + 50 Ala-tRNA(Ala) + 49 Arg-tRNA(Arg) + 58 Asn-tRNA(Asn) + 77 Asp-tRNA(Asp) + 5 Cys-tRNA(Cys) + 24 Gln-tRNA(Gln) + 75 Glu-tRNA(Glu) + 42 Gly-tRNA(Gly) + 12 His-tRNA(His) + 66 Ile-tRNA(Ile) + 90 Leu-tRNA(Leu) + 90 Lys-tRNA(Lys) + 20 Met-tRNA(Met) + 37 Phe-tRNA(Phe) + 19 Pro-tRNA(Pro) + 95 Ser-tRNA(Ser) + 27 Thr-tRNA(Thr) + 9 Trp-tRNA(Trp) + 27 Tyr-tRNA(Tyr) + 28 Val-tRNA(Val) => 3602 H+ + 3602 phosphate + 1801 ADP + 1801 GDP + 50 tRNA(Ala) + 49 tRNA(Arg) + 58 tRNA(Asn) + 77 tRNA(Asp) + 5 tRNA(Cys) + 24 tRNA(Gln) + 75 tRNA(Glu) + 42 tRNA(Gly) + 12 tRNA(His) + 66 tRNA(Ile) + 90 tRNA(Leu) + 90 tRNA(Lys) + 20 tRNA(Met) + 37 tRNA(Phe) + 19 tRNA(Pro) + 95 tRNA(Ser) + 27 tRNA(Thr) + 9 tRNA(Trp) + 27 tRNA(Tyr) + 28 tRNA(Val) + YLR336C_peptide  (cytoplasm)

21144. r_YLR340W_peptide_translation
   1254 H2O + 627 ATP + 627 GTP + 36 Ala-tRNA(Ala) + 13 Arg-tRNA(Arg) + 14 Asn-tRNA(Asn) + 17 Asp-tRNA(Asp) + 6 Gln-tRNA(Gln) + 27 Glu-tRNA(Glu) + 22 Gly-tRNA(Gly) + 4 His-tRNA(His) + 18 Ile-tRNA(Ile) + 25 Leu-tRNA(Leu) + 15 Lys-tRNA(Lys) + 7 Met-tRNA(Met) + 15 Phe-tRNA(Phe) + 15 Pro-tRNA(Pro) + 22 Ser-tRNA(Ser) + 14 Thr-tRNA(Thr) + Trp-tRNA(Trp) + 9 Tyr-tRNA(Tyr) + 33 Val-tRNA(Val) => 1254 H+ + 1254 phosphate + 627 ADP + 627 GDP + 36 tRNA(Ala) + 13 tRNA(Arg) + 14 tRNA(Asn) + 17 tRNA(Asp) + 6 tRNA(Gln) + 27 tRNA(Glu) + 22 tRNA(Gly) + 4 tRNA(His) + 18 tRNA(Ile) + 25 tRNA(Leu) + 15 tRNA(Lys) + 7 tRNA(Met) + 15 tRNA(Phe) + 15 tRNA(Pro) + 22 tRNA(Ser) + 14 tRNA(Thr) + tRNA(Trp) + 9 tRNA(Tyr) + 33 tRNA(Val) + YLR340W_peptide  (cytoplasm)

21145. r_YLR344W_peptide_translation
   514 H2O + 257 ATP + 257 GTP + 10 Ala-tRNA(Ala) + 12 Arg-tRNA(Arg) + 2 Asn-tRNA(Asn) + 7 Asp-tRNA(Asp) + 6 Gln-tRNA(Gln) + 5 Glu-tRNA(Glu) + 7 Gly-tRNA(Gly) + 2 His-tRNA(His) + 6 Ile-tRNA(Ile) + 14 Leu-tRNA(Leu) + 18 Lys-tRNA(Lys) + 2 Met-tRNA(Met) + 2 Phe-tRNA(Phe) + 5 Pro-tRNA(Pro) + 12 Ser-tRNA(Ser) + 3 Thr-tRNA(Thr) + 3 Tyr-tRNA(Tyr) + 12 Val-tRNA(Val) => 514 H+ + 514 phosphate + 257 ADP + 257 GDP + 10 tRNA(Ala) + 12 tRNA(Arg) + 2 tRNA(Asn) + 7 tRNA(Asp) + 6 tRNA(Gln) + 5 tRNA(Glu) + 7 tRNA(Gly) + 2 tRNA(His) + 6 tRNA(Ile) + 14 tRNA(Leu) + 18 tRNA(Lys) + 2 tRNA(Met) + 2 tRNA(Phe) + 5 tRNA(Pro) + 12 tRNA(Ser) + 3 tRNA(Thr) + 3 tRNA(Tyr) + 12 tRNA(Val) + YLR344W_peptide  (cytoplasm)

21146. r_YLR367W_peptide_translation
   526 H2O + 263 ATP + 263 GTP + 8 Ala-tRNA(Ala) + 9 Arg-tRNA(Arg) + 7 Asn-tRNA(Asn) + 5 Asp-tRNA(Asp) + Cys-tRNA(Cys) + 5 Gln-tRNA(Gln) + 6 Glu-tRNA(Glu) + 11 Gly-tRNA(Gly) + 4 His-tRNA(His) + 12 Ile-tRNA(Ile) + 11 Leu-tRNA(Leu) + 11 Lys-tRNA(Lys) + 4 Met-tRNA(Met) + 5 Phe-tRNA(Phe) + 3 Pro-tRNA(Pro) + 8 Ser-tRNA(Ser) + 5 Thr-tRNA(Thr) + Trp-tRNA(Trp) + 4 Tyr-tRNA(Tyr) + 11 Val-tRNA(Val) => 526 H+ + 526 phosphate + 263 ADP + 263 GDP + 8 tRNA(Ala) + 9 tRNA(Arg) + 7 tRNA(Asn) + 5 tRNA(Asp) + tRNA(Cys) + 5 tRNA(Gln) + 6 tRNA(Glu) + 11 tRNA(Gly) + 4 tRNA(His) + 12 tRNA(Ile) + 11 tRNA(Leu) + 11 tRNA(Lys) + 4 tRNA(Met) + 5 tRNA(Phe) + 3 tRNA(Pro) + 8 tRNA(Ser) + 5 tRNA(Thr) + tRNA(Trp) + 4 tRNA(Tyr) + 11 tRNA(Val) + YLR367W_peptide  (cytoplasm)

21147. r_YLR387C_peptide_translation
   1734 H2O + 867 ATP + 867 GTP + 19 Ala-tRNA(Ala) + 28 Arg-tRNA(Arg) + 30 Asn-tRNA(Asn) + 25 Asp-tRNA(Asp) + 9 Cys-tRNA(Cys) + 22 Gln-tRNA(Gln) + 37 Glu-tRNA(Glu) + 21 Gly-tRNA(Gly) + 11 His-tRNA(His) + 26 Ile-tRNA(Ile) + 32 Leu-tRNA(Leu) + 35 Lys-tRNA(Lys) + 10 Met-tRNA(Met) + 15 Phe-tRNA(Phe) + 15 Pro-tRNA(Pro) + 35 Ser-tRNA(Ser) + 27 Thr-tRNA(Thr) + Trp-tRNA(Trp) + 17 Tyr-tRNA(Tyr) + 18 Val-tRNA(Val) => 1734 H+ + 1734 phosphate + 867 ADP + 867 GDP + 19 tRNA(Ala) + 28 tRNA(Arg) + 30 tRNA(Asn) + 25 tRNA(Asp) + 9 tRNA(Cys) + 22 tRNA(Gln) + 37 tRNA(Glu) + 21 tRNA(Gly) + 11 tRNA(His) + 26 tRNA(Ile) + 32 tRNA(Leu) + 35 tRNA(Lys) + 10 tRNA(Met) + 15 tRNA(Phe) + 15 tRNA(Pro) + 35 tRNA(Ser) + 27 tRNA(Thr) + tRNA(Trp) + 17 tRNA(Tyr) + 18 tRNA(Val) + YLR387C_peptide  (cytoplasm)

21148. r_YLR388W_peptide_translation
   230 H2O + 115 ATP + 115 GTP + 2 Ala-tRNA(Ala) + 8 Arg-tRNA(Arg) + 4 Asn-tRNA(Asn) + Asp-tRNA(Asp) + 4 Cys-tRNA(Cys) + 2 Gln-tRNA(Gln) + 2 Glu-tRNA(Glu) + 5 Gly-tRNA(Gly) + 3 His-tRNA(His) + 3 Ile-tRNA(Ile) + 2 Leu-tRNA(Leu) + 4 Lys-tRNA(Lys) + 2 Met-tRNA(Met) + 4 Phe-tRNA(Phe) + Pro-tRNA(Pro) + 4 Ser-tRNA(Ser) + Thr-tRNA(Thr) + Trp-tRNA(Trp) + 2 Tyr-tRNA(Tyr) + 2 Val-tRNA(Val) => 230 H+ + 230 phosphate + 115 ADP + 115 GDP + 2 tRNA(Ala) + 8 tRNA(Arg) + 4 tRNA(Asn) + tRNA(Asp) + 4 tRNA(Cys) + 2 tRNA(Gln) + 2 tRNA(Glu) + 5 tRNA(Gly) + 3 tRNA(His) + 3 tRNA(Ile) + 2 tRNA(Leu) + 4 tRNA(Lys) + 2 tRNA(Met) + 4 tRNA(Phe) + tRNA(Pro) + 4 tRNA(Ser) + tRNA(Thr) + tRNA(Trp) + 2 tRNA(Tyr) + 2 tRNA(Val) + YLR388W_peptide  (cytoplasm)

21149. r_YLR397C_peptide_translation
   3126 H2O + 1563 ATP + 1563 GTP + 66 Ala-tRNA(Ala) + 38 Arg-tRNA(Arg) + 28 Asn-tRNA(Asn) + 49 Asp-tRNA(Asp) + 7 Cys-tRNA(Cys) + 15 Gln-tRNA(Gln) + 57 Glu-tRNA(Glu) + 57 Gly-tRNA(Gly) + 14 His-tRNA(His) + 57 Ile-tRNA(Ile) + 73 Leu-tRNA(Leu) + 51 Lys-tRNA(Lys) + 19 Met-tRNA(Met) + 27 Phe-tRNA(Phe) + 42 Pro-tRNA(Pro) + 69 Ser-tRNA(Ser) + 41 Thr-tRNA(Thr) + Trp-tRNA(Trp) + 18 Tyr-tRNA(Tyr) + 52 Val-tRNA(Val) => 3126 H+ + 3126 phosphate + 1563 ADP + 1563 GDP + 66 tRNA(Ala) + 38 tRNA(Arg) + 28 tRNA(Asn) + 49 tRNA(Asp) + 7 tRNA(Cys) + 15 tRNA(Gln) + 57 tRNA(Glu) + 57 tRNA(Gly) + 14 tRNA(His) + 57 tRNA(Ile) + 73 tRNA(Leu) + 51 tRNA(Lys) + 19 tRNA(Met) + 27 tRNA(Phe) + 42 tRNA(Pro) + 69 tRNA(Ser) + 41 tRNA(Thr) + tRNA(Trp) + 18 tRNA(Tyr) + 52 tRNA(Val) + YLR397C_peptide  (cytoplasm)

21150. r_YLR406C_peptide_translation
   458 H2O + 229 ATP + 229 GTP + 10 Ala-tRNA(Ala) + 11 Arg-tRNA(Arg) + 4 Asn-tRNA(Asn) + 4 Asp-tRNA(Asp) + 2 Gln-tRNA(Gln) + 11 Glu-tRNA(Glu) + 6 Gly-tRNA(Gly) + 3 His-tRNA(His) + 4 Ile-tRNA(Ile) + 11 Leu-tRNA(Leu) + 13 Lys-tRNA(Lys) + 3 Met-tRNA(Met) + 3 Phe-tRNA(Phe) + 4 Pro-tRNA(Pro) + 4 Ser-tRNA(Ser) + 4 Thr-tRNA(Thr) + Trp-tRNA(Trp) + 3 Tyr-tRNA(Tyr) + 13 Val-tRNA(Val) => 458 H+ + 458 phosphate + 229 ADP + 229 GDP + 10 tRNA(Ala) + 11 tRNA(Arg) + 4 tRNA(Asn) + 4 tRNA(Asp) + 2 tRNA(Gln) + 11 tRNA(Glu) + 6 tRNA(Gly) + 3 tRNA(His) + 4 tRNA(Ile) + 11 tRNA(Leu) + 13 tRNA(Lys) + 3 tRNA(Met) + 3 tRNA(Phe) + 4 tRNA(Pro) + 4 tRNA(Ser) + 4 tRNA(Thr) + tRNA(Trp) + 3 tRNA(Tyr) + 13 tRNA(Val) + YLR406C_peptide  (cytoplasm)

21151. r_YLR409C_peptide_translation
   3762 H2O + 1881 ATP + 1881 GTP + 53 Ala-tRNA(Ala) + 50 Arg-tRNA(Arg) + 43 Asn-tRNA(Asn) + 61 Asp-tRNA(Asp) + 8 Cys-tRNA(Cys) + 31 Gln-tRNA(Gln) + 51 Glu-tRNA(Glu) + 67 Gly-tRNA(Gly) + 24 His-tRNA(His) + 64 Ile-tRNA(Ile) + 82 Leu-tRNA(Leu) + 63 Lys-tRNA(Lys) + 18 Met-tRNA(Met) + 50 Phe-tRNA(Phe) + 28 Pro-tRNA(Pro) + 90 Ser-tRNA(Ser) + 63 Thr-tRNA(Thr) + 10 Trp-tRNA(Trp) + 23 Tyr-tRNA(Tyr) + 61 Val-tRNA(Val) => 3762 H+ + 3762 phosphate + 1881 ADP + 1881 GDP + 53 tRNA(Ala) + 50 tRNA(Arg) + 43 tRNA(Asn) + 61 tRNA(Asp) + 8 tRNA(Cys) + 31 tRNA(Gln) + 51 tRNA(Glu) + 67 tRNA(Gly) + 24 tRNA(His) + 64 tRNA(Ile) + 82 tRNA(Leu) + 63 tRNA(Lys) + 18 tRNA(Met) + 50 tRNA(Phe) + 28 tRNA(Pro) + 90 tRNA(Ser) + 63 tRNA(Thr) + 10 tRNA(Trp) + 23 tRNA(Tyr) + 61 tRNA(Val) + YLR409C_peptide  (cytoplasm)

21152. r_YLR421C_peptide_translation
   630 H2O + 315 ATP + 315 GTP + 4 Ala-tRNA(Ala) + 6 Arg-tRNA(Arg) + 10 Asn-tRNA(Asn) + 9 Asp-tRNA(Asp) + 2 Cys-tRNA(Cys) + 5 Gln-tRNA(Gln) + 21 Glu-tRNA(Glu) + 8 Gly-tRNA(Gly) + 11 Ile-tRNA(Ile) + 11 Leu-tRNA(Leu) + 11 Lys-tRNA(Lys) + 6 Met-tRNA(Met) + 7 Phe-tRNA(Phe) + 9 Pro-tRNA(Pro) + 17 Ser-tRNA(Ser) + 4 Thr-tRNA(Thr) + 4 Trp-tRNA(Trp) + 3 Tyr-tRNA(Tyr) + 9 Val-tRNA(Val) => 630 H+ + 630 phosphate + 315 ADP + 315 GDP + 4 tRNA(Ala) + 6 tRNA(Arg) + 10 tRNA(Asn) + 9 tRNA(Asp) + 2 tRNA(Cys) + 5 tRNA(Gln) + 21 tRNA(Glu) + 8 tRNA(Gly) + 11 tRNA(Ile) + 11 tRNA(Leu) + 11 tRNA(Lys) + 6 tRNA(Met) + 7 tRNA(Phe) + 9 tRNA(Pro) + 17 tRNA(Ser) + 4 tRNA(Thr) + 4 tRNA(Trp) + 3 tRNA(Tyr) + 9 tRNA(Val) + YLR421C_peptide  (cytoplasm)

21153. r_YLR430W_peptide_translation
   8930 H2O + 4465 ATP + 4465 GTP + 134 Ala-tRNA(Ala) + 110 Arg-tRNA(Arg) + 145 Asn-tRNA(Asn) + 133 Asp-tRNA(Asp) + 31 Cys-tRNA(Cys) + 84 Gln-tRNA(Gln) + 138 Glu-tRNA(Glu) + 87 Gly-tRNA(Gly) + 42 His-tRNA(His) + 146 Ile-tRNA(Ile) + 211 Leu-tRNA(Leu) + 188 Lys-tRNA(Lys) + 43 Met-tRNA(Met) + 102 Phe-tRNA(Phe) + 108 Pro-tRNA(Pro) + 210 Ser-tRNA(Ser) + 110 Thr-tRNA(Thr) + 19 Trp-tRNA(Trp) + 63 Tyr-tRNA(Tyr) + 128 Val-tRNA(Val) => 8930 H+ + 8930 phosphate + 4465 ADP + 4465 GDP + 134 tRNA(Ala) + 110 tRNA(Arg) + 145 tRNA(Asn) + 133 tRNA(Asp) + 31 tRNA(Cys) + 84 tRNA(Gln) + 138 tRNA(Glu) + 87 tRNA(Gly) + 42 tRNA(His) + 146 tRNA(Ile) + 211 tRNA(Leu) + 188 tRNA(Lys) + 43 tRNA(Met) + 102 tRNA(Phe) + 108 tRNA(Pro) + 210 tRNA(Ser) + 110 tRNA(Thr) + 19 tRNA(Trp) + 63 tRNA(Tyr) + 128 tRNA(Val) + YLR430W_peptide  (cytoplasm)

21154. r_YLR441C_peptide_translation
   1026 H2O + 513 ATP + 513 GTP + 15 Ala-tRNA(Ala) + 15 Arg-tRNA(Arg) + 11 Asn-tRNA(Asn) + 13 Asp-tRNA(Asp) + Cys-tRNA(Cys) + 11 Gln-tRNA(Gln) + 16 Glu-tRNA(Glu) + 16 Gly-tRNA(Gly) + 6 His-tRNA(His) + 14 Ile-tRNA(Ile) + 22 Leu-tRNA(Leu) + 34 Lys-tRNA(Lys) + 5 Met-tRNA(Met) + 11 Phe-tRNA(Phe) + 5 Pro-tRNA(Pro) + 16 Ser-tRNA(Ser) + 17 Thr-tRNA(Thr) + 2 Trp-tRNA(Trp) + 2 Tyr-tRNA(Tyr) + 24 Val-tRNA(Val) => 1026 H+ + 1026 phosphate + 513 ADP + 513 GDP + 15 tRNA(Ala) + 15 tRNA(Arg) + 11 tRNA(Asn) + 13 tRNA(Asp) + tRNA(Cys) + 11 tRNA(Gln) + 16 tRNA(Glu) + 16 tRNA(Gly) + 6 tRNA(His) + 14 tRNA(Ile) + 22 tRNA(Leu) + 34 tRNA(Lys) + 5 tRNA(Met) + 11 tRNA(Phe) + 5 tRNA(Pro) + 16 tRNA(Ser) + 17 tRNA(Thr) + 2 tRNA(Trp) + 2 tRNA(Tyr) + 24 tRNA(Val) + YLR441C_peptide  (cytoplasm)

21155. r_YLR448W_peptide_translation
   710 H2O + 355 ATP + 355 GTP + 14 Ala-tRNA(Ala) + 10 Arg-tRNA(Arg) + 7 Asn-tRNA(Asn) + 5 Asp-tRNA(Asp) + 7 Gln-tRNA(Gln) + 13 Glu-tRNA(Glu) + 7 Gly-tRNA(Gly) + 2 His-tRNA(His) + 4 Ile-tRNA(Ile) + 20 Leu-tRNA(Leu) + 26 Lys-tRNA(Lys) + 2 Met-tRNA(Met) + 7 Phe-tRNA(Phe) + 10 Pro-tRNA(Pro) + 7 Ser-tRNA(Ser) + 11 Thr-tRNA(Thr) + Trp-tRNA(Trp) + 5 Tyr-tRNA(Tyr) + 19 Val-tRNA(Val) => 710 H+ + 710 phosphate + 355 ADP + 355 GDP + 14 tRNA(Ala) + 10 tRNA(Arg) + 7 tRNA(Asn) + 5 tRNA(Asp) + 7 tRNA(Gln) + 13 tRNA(Glu) + 7 tRNA(Gly) + 2 tRNA(His) + 4 tRNA(Ile) + 20 tRNA(Leu) + 26 tRNA(Lys) + 2 tRNA(Met) + 7 tRNA(Phe) + 10 tRNA(Pro) + 7 tRNA(Ser) + 11 tRNA(Thr) + tRNA(Trp) + 5 tRNA(Tyr) + 19 tRNA(Val) + YLR448W_peptide  (cytoplasm)

21156. r_YLR449W_peptide_translation
   1574 H2O + 787 ATP + 787 GTP + 19 Ala-tRNA(Ala) + 12 Arg-tRNA(Arg) + 15 Asn-tRNA(Asn) + 40 Asp-tRNA(Asp) + Cys-tRNA(Cys) + 10 Gln-tRNA(Gln) + 54 Glu-tRNA(Glu) + 26 Gly-tRNA(Gly) + 3 His-tRNA(His) + 19 Ile-tRNA(Ile) + 24 Leu-tRNA(Leu) + 47 Lys-tRNA(Lys) + 7 Met-tRNA(Met) + 9 Phe-tRNA(Phe) + 22 Pro-tRNA(Pro) + 30 Ser-tRNA(Ser) + 18 Thr-tRNA(Thr) + Trp-tRNA(Trp) + 12 Tyr-tRNA(Tyr) + 24 Val-tRNA(Val) => 1574 H+ + 1574 phosphate + 787 ADP + 787 GDP + 19 tRNA(Ala) + 12 tRNA(Arg) + 15 tRNA(Asn) + 40 tRNA(Asp) + tRNA(Cys) + 10 tRNA(Gln) + 54 tRNA(Glu) + 26 tRNA(Gly) + 3 tRNA(His) + 19 tRNA(Ile) + 24 tRNA(Leu) + 47 tRNA(Lys) + 7 tRNA(Met) + 9 tRNA(Phe) + 22 tRNA(Pro) + 30 tRNA(Ser) + 18 tRNA(Thr) + tRNA(Trp) + 12 tRNA(Tyr) + 24 tRNA(Val) + YLR449W_peptide  (cytoplasm)

21157. r_YML024W_peptide_translation
   550 H2O + 275 ATP + 275 GTP + 6 Ala-tRNA(Ala) + 17 Arg-tRNA(Arg) + 6 Asn-tRNA(Asn) + 7 Asp-tRNA(Asp) + Cys-tRNA(Cys) + 7 Gln-tRNA(Gln) + 7 Glu-tRNA(Glu) + 6 Gly-tRNA(Gly) + His-tRNA(His) + 7 Ile-tRNA(Ile) + 15 Leu-tRNA(Leu) + 14 Lys-tRNA(Lys) + 3 Met-tRNA(Met) + 2 Phe-tRNA(Phe) + 4 Pro-tRNA(Pro) + 10 Ser-tRNA(Ser) + 8 Thr-tRNA(Thr) + 5 Tyr-tRNA(Tyr) + 11 Val-tRNA(Val) => 550 H+ + 550 phosphate + 275 ADP + 275 GDP + 6 tRNA(Ala) + 17 tRNA(Arg) + 6 tRNA(Asn) + 7 tRNA(Asp) + tRNA(Cys) + 7 tRNA(Gln) + 7 tRNA(Glu) + 6 tRNA(Gly) + tRNA(His) + 7 tRNA(Ile) + 15 tRNA(Leu) + 14 tRNA(Lys) + 3 tRNA(Met) + 2 tRNA(Phe) + 4 tRNA(Pro) + 10 tRNA(Ser) + 8 tRNA(Thr) + 5 tRNA(Tyr) + 11 tRNA(Val) + YML024W_peptide  (cytoplasm)

21158. r_YML026C_peptide_translation
   590 H2O + 295 ATP + 295 GTP + 7 Ala-tRNA(Ala) + 16 Arg-tRNA(Arg) + 9 Asn-tRNA(Asn) + 8 Asp-tRNA(Asp) + Cys-tRNA(Cys) + 8 Gln-tRNA(Gln) + 7 Glu-tRNA(Glu) + 10 Gly-tRNA(Gly) + 7 His-tRNA(His) + 10 Ile-tRNA(Ile) + 15 Leu-tRNA(Leu) + 11 Lys-tRNA(Lys) + 3 Met-tRNA(Met) + 3 Phe-tRNA(Phe) + 2 Pro-tRNA(Pro) + 4 Ser-tRNA(Ser) + 10 Thr-tRNA(Thr) + 2 Trp-tRNA(Trp) + 4 Tyr-tRNA(Tyr) + 10 Val-tRNA(Val) => 590 H+ + 590 phosphate + 295 ADP + 295 GDP + 7 tRNA(Ala) + 16 tRNA(Arg) + 9 tRNA(Asn) + 8 tRNA(Asp) + tRNA(Cys) + 8 tRNA(Gln) + 7 tRNA(Glu) + 10 tRNA(Gly) + 7 tRNA(His) + 10 tRNA(Ile) + 15 tRNA(Leu) + 11 tRNA(Lys) + 3 tRNA(Met) + 3 tRNA(Phe) + 2 tRNA(Pro) + 4 tRNA(Ser) + 10 tRNA(Thr) + 2 tRNA(Trp) + 4 tRNA(Tyr) + 10 tRNA(Val) + YML026C_peptide  (cytoplasm)

21159. r_YML063W_peptide_translation
   1026 H2O + 513 ATP + 513 GTP + 15 Ala-tRNA(Ala) + 16 Arg-tRNA(Arg) + 13 Asn-tRNA(Asn) + 13 Asp-tRNA(Asp) + Cys-tRNA(Cys) + 10 Gln-tRNA(Gln) + 16 Glu-tRNA(Glu) + 15 Gly-tRNA(Gly) + 6 His-tRNA(His) + 13 Ile-tRNA(Ile) + 23 Leu-tRNA(Leu) + 33 Lys-tRNA(Lys) + 5 Met-tRNA(Met) + 11 Phe-tRNA(Phe) + 5 Pro-tRNA(Pro) + 16 Ser-tRNA(Ser) + 16 Thr-tRNA(Thr) + 2 Trp-tRNA(Trp) + 2 Tyr-tRNA(Tyr) + 25 Val-tRNA(Val) => 1026 H+ + 1026 phosphate + 513 ADP + 513 GDP + 15 tRNA(Ala) + 16 tRNA(Arg) + 13 tRNA(Asn) + 13 tRNA(Asp) + tRNA(Cys) + 10 tRNA(Gln) + 16 tRNA(Glu) + 15 tRNA(Gly) + 6 tRNA(His) + 13 tRNA(Ile) + 23 tRNA(Leu) + 33 tRNA(Lys) + 5 tRNA(Met) + 11 tRNA(Phe) + 5 tRNA(Pro) + 16 tRNA(Ser) + 16 tRNA(Thr) + 2 tRNA(Trp) + 2 tRNA(Tyr) + 25 tRNA(Val) + YML063W_peptide  (cytoplasm)

21160. r_YML073C_peptide_translation
   710 H2O + 355 ATP + 355 GTP + 16 Ala-tRNA(Ala) + 10 Arg-tRNA(Arg) + 8 Asn-tRNA(Asn) + 5 Asp-tRNA(Asp) + 6 Gln-tRNA(Gln) + 13 Glu-tRNA(Glu) + 7 Gly-tRNA(Gly) + 2 His-tRNA(His) + 6 Ile-tRNA(Ile) + 19 Leu-tRNA(Leu) + 27 Lys-tRNA(Lys) + 3 Met-tRNA(Met) + 7 Phe-tRNA(Phe) + 9 Pro-tRNA(Pro) + 9 Ser-tRNA(Ser) + 7 Thr-tRNA(Thr) + Trp-tRNA(Trp) + 5 Tyr-tRNA(Tyr) + 17 Val-tRNA(Val) => 710 H+ + 710 phosphate + 355 ADP + 355 GDP + 16 tRNA(Ala) + 10 tRNA(Arg) + 8 tRNA(Asn) + 5 tRNA(Asp) + 6 tRNA(Gln) + 13 tRNA(Glu) + 7 tRNA(Gly) + 2 tRNA(His) + 6 tRNA(Ile) + 19 tRNA(Leu) + 27 tRNA(Lys) + 3 tRNA(Met) + 7 tRNA(Phe) + 9 tRNA(Pro) + 9 tRNA(Ser) + 7 tRNA(Thr) + tRNA(Trp) + 5 tRNA(Tyr) + 17 tRNA(Val) + YML073C_peptide  (cytoplasm)

21161. r_YML074C_peptide_translation
   1650 H2O + 825 ATP + 825 GTP + 18 Ala-tRNA(Ala) + 12 Arg-tRNA(Arg) + 10 Asn-tRNA(Asn) + 45 Asp-tRNA(Asp) + 12 Gln-tRNA(Gln) + 73 Glu-tRNA(Glu) + 28 Gly-tRNA(Gly) + 3 His-tRNA(His) + 24 Ile-tRNA(Ile) + 22 Leu-tRNA(Leu) + 48 Lys-tRNA(Lys) + 9 Met-tRNA(Met) + 11 Phe-tRNA(Phe) + 24 Pro-tRNA(Pro) + 22 Ser-tRNA(Ser) + 17 Thr-tRNA(Thr) + Trp-tRNA(Trp) + 10 Tyr-tRNA(Tyr) + 23 Val-tRNA(Val) => 1650 H+ + 1650 phosphate + 825 ADP + 825 GDP + 18 tRNA(Ala) + 12 tRNA(Arg) + 10 tRNA(Asn) + 45 tRNA(Asp) + 12 tRNA(Gln) + 73 tRNA(Glu) + 28 tRNA(Gly) + 3 tRNA(His) + 24 tRNA(Ile) + 22 tRNA(Leu) + 48 tRNA(Lys) + 9 tRNA(Met) + 11 tRNA(Phe) + 24 tRNA(Pro) + 22 tRNA(Ser) + 17 tRNA(Thr) + tRNA(Trp) + 10 tRNA(Tyr) + 23 tRNA(Val) + YML074C_peptide  (cytoplasm)

21162. r_YML092C_peptide_translation
   1006 H2O + 503 ATP + 503 GTP + 18 Ala-tRNA(Ala) + 9 Arg-tRNA(Arg) + 6 Asn-tRNA(Asn) + 14 Asp-tRNA(Asp) + 6 Gln-tRNA(Gln) + 17 Glu-tRNA(Glu) + 23 Gly-tRNA(Gly) + 3 His-tRNA(His) + 15 Ile-tRNA(Ile) + 26 Leu-tRNA(Leu) + 18 Lys-tRNA(Lys) + 5 Met-tRNA(Met) + 9 Phe-tRNA(Phe) + 12 Pro-tRNA(Pro) + 23 Ser-tRNA(Ser) + 19 Thr-tRNA(Thr) + 2 Trp-tRNA(Trp) + 10 Tyr-tRNA(Tyr) + 16 Val-tRNA(Val) => 1006 H+ + 1006 phosphate + 503 ADP + 503 GDP + 18 tRNA(Ala) + 9 tRNA(Arg) + 6 tRNA(Asn) + 14 tRNA(Asp) + 6 tRNA(Gln) + 17 tRNA(Glu) + 23 tRNA(Gly) + 3 tRNA(His) + 15 tRNA(Ile) + 26 tRNA(Leu) + 18 tRNA(Lys) + 5 tRNA(Met) + 9 tRNA(Phe) + 12 tRNA(Pro) + 23 tRNA(Ser) + 19 tRNA(Thr) + 2 tRNA(Trp) + 10 tRNA(Tyr) + 16 tRNA(Val) + YML092C_peptide  (cytoplasm)

21163. r_YML093W_peptide_translation
   3602 H2O + 1801 ATP + 1801 GTP + 53 Ala-tRNA(Ala) + 56 Arg-tRNA(Arg) + 63 Asn-tRNA(Asn) + 89 Asp-tRNA(Asp) + 40 Gln-tRNA(Gln) + 113 Glu-tRNA(Glu) + 38 Gly-tRNA(Gly) + 11 His-tRNA(His) + 38 Ile-tRNA(Ile) + 59 Leu-tRNA(Leu) + 99 Lys-tRNA(Lys) + 27 Met-tRNA(Met) + 18 Phe-tRNA(Phe) + 25 Pro-tRNA(Pro) + 74 Ser-tRNA(Ser) + 39 Thr-tRNA(Thr) + 7 Trp-tRNA(Trp) + 12 Tyr-tRNA(Tyr) + 39 Val-tRNA(Val) => 3602 H+ + 3602 phosphate + 1801 ADP + 1801 GDP + 53 tRNA(Ala) + 56 tRNA(Arg) + 63 tRNA(Asn) + 89 tRNA(Asp) + 40 tRNA(Gln) + 113 tRNA(Glu) + 38 tRNA(Gly) + 11 tRNA(His) + 38 tRNA(Ile) + 59 tRNA(Leu) + 99 tRNA(Lys) + 27 tRNA(Met) + 18 tRNA(Phe) + 25 tRNA(Pro) + 74 tRNA(Ser) + 39 tRNA(Thr) + 7 tRNA(Trp) + 12 tRNA(Tyr) + 39 tRNA(Val) + YML093W_peptide  (cytoplasm)

21164. r_YMR049C_peptide_translation
   3234 H2O + 1617 ATP + 1617 GTP + 43 Ala-tRNA(Ala) + 38 Arg-tRNA(Arg) + 41 Asn-tRNA(Asn) + 72 Asp-tRNA(Asp) + 5 Cys-tRNA(Cys) + 19 Gln-tRNA(Gln) + 74 Glu-tRNA(Glu) + 41 Gly-tRNA(Gly) + 19 His-tRNA(His) + 53 Ile-tRNA(Ile) + 67 Leu-tRNA(Leu) + 69 Lys-tRNA(Lys) + 14 Met-tRNA(Met) + 19 Phe-tRNA(Phe) + 48 Pro-tRNA(Pro) + 64 Ser-tRNA(Ser) + 40 Thr-tRNA(Thr) + 14 Trp-tRNA(Trp) + 27 Tyr-tRNA(Tyr) + 41 Val-tRNA(Val) => 3234 H+ + 3234 phosphate + 1617 ADP + 1617 GDP + 43 tRNA(Ala) + 38 tRNA(Arg) + 41 tRNA(Asn) + 72 tRNA(Asp) + 5 tRNA(Cys) + 19 tRNA(Gln) + 74 tRNA(Glu) + 41 tRNA(Gly) + 19 tRNA(His) + 53 tRNA(Ile) + 67 tRNA(Leu) + 69 tRNA(Lys) + 14 tRNA(Met) + 19 tRNA(Phe) + 48 tRNA(Pro) + 64 tRNA(Ser) + 40 tRNA(Thr) + 14 tRNA(Trp) + 27 tRNA(Tyr) + 41 tRNA(Val) + YMR049C_peptide  (cytoplasm)

21165. r_YMR093W_peptide_translation
   2058 H2O + 1029 ATP + 1029 GTP + 35 Ala-tRNA(Ala) + 33 Arg-tRNA(Arg) + 27 Asn-tRNA(Asn) + 27 Asp-tRNA(Asp) + 5 Cys-tRNA(Cys) + 24 Gln-tRNA(Gln) + 24 Glu-tRNA(Glu) + 24 Gly-tRNA(Gly) + 15 His-tRNA(His) + 24 Ile-tRNA(Ile) + 47 Leu-tRNA(Leu) + 31 Lys-tRNA(Lys) + 9 Met-tRNA(Met) + 20 Phe-tRNA(Phe) + 22 Pro-tRNA(Pro) + 52 Ser-tRNA(Ser) + 35 Thr-tRNA(Thr) + 7 Trp-tRNA(Trp) + 15 Tyr-tRNA(Tyr) + 38 Val-tRNA(Val) => 2058 H+ + 2058 phosphate + 1029 ADP + 1029 GDP + 35 tRNA(Ala) + 33 tRNA(Arg) + 27 tRNA(Asn) + 27 tRNA(Asp) + 5 tRNA(Cys) + 24 tRNA(Gln) + 24 tRNA(Glu) + 24 tRNA(Gly) + 15 tRNA(His) + 24 tRNA(Ile) + 47 tRNA(Leu) + 31 tRNA(Lys) + 9 tRNA(Met) + 20 tRNA(Phe) + 22 tRNA(Pro) + 52 tRNA(Ser) + 35 tRNA(Thr) + 7 tRNA(Trp) + 15 tRNA(Tyr) + 38 tRNA(Val) + YMR093W_peptide  (cytoplasm)

21166. r_YMR116C_peptide_translation
   1282 H2O + 641 ATP + 641 GTP + 35 Ala-tRNA(Ala) + 10 Arg-tRNA(Arg) + 15 Asn-tRNA(Asn) + 25 Asp-tRNA(Asp) + 2 Cys-tRNA(Cys) + 12 Gln-tRNA(Gln) + 9 Glu-tRNA(Glu) + 22 Gly-tRNA(Gly) + 7 His-tRNA(His) + 16 Ile-tRNA(Ile) + 29 Leu-tRNA(Leu) + 19 Lys-tRNA(Lys) + 8 Met-tRNA(Met) + 10 Phe-tRNA(Phe) + 8 Pro-tRNA(Pro) + 28 Ser-tRNA(Ser) + 23 Thr-tRNA(Thr) + 11 Trp-tRNA(Trp) + 7 Tyr-tRNA(Tyr) + 24 Val-tRNA(Val) => 1282 H+ + 1282 phosphate + 641 ADP + 641 GDP + 35 tRNA(Ala) + 10 tRNA(Arg) + 15 tRNA(Asn) + 25 tRNA(Asp) + 2 tRNA(Cys) + 12 tRNA(Gln) + 9 tRNA(Glu) + 22 tRNA(Gly) + 7 tRNA(His) + 16 tRNA(Ile) + 29 tRNA(Leu) + 19 tRNA(Lys) + 8 tRNA(Met) + 10 tRNA(Phe) + 8 tRNA(Pro) + 28 tRNA(Ser) + 23 tRNA(Thr) + 11 tRNA(Trp) + 7 tRNA(Tyr) + 24 tRNA(Val) + YMR116C_peptide  (cytoplasm)

21167. r_YMR121C_peptide_translation
   822 H2O + 411 ATP + 411 GTP + 15 Ala-tRNA(Ala) + 33 Arg-tRNA(Arg) + 13 Asn-tRNA(Asn) + 5 Asp-tRNA(Asp) + Cys-tRNA(Cys) + 9 Gln-tRNA(Gln) + 9 Glu-tRNA(Glu) + 13 Gly-tRNA(Gly) + 5 His-tRNA(His) + 6 Ile-tRNA(Ile) + 13 Leu-tRNA(Leu) + 22 Lys-tRNA(Lys) + 2 Met-tRNA(Met) + 4 Phe-tRNA(Phe) + 7 Pro-tRNA(Pro) + 6 Ser-tRNA(Ser) + 10 Thr-tRNA(Thr) + 5 Trp-tRNA(Trp) + 12 Tyr-tRNA(Tyr) + 15 Val-tRNA(Val) => 822 H+ + 822 phosphate + 411 ADP + 411 GDP + 15 tRNA(Ala) + 33 tRNA(Arg) + 13 tRNA(Asn) + 5 tRNA(Asp) + tRNA(Cys) + 9 tRNA(Gln) + 9 tRNA(Glu) + 13 tRNA(Gly) + 5 tRNA(His) + 6 tRNA(Ile) + 13 tRNA(Leu) + 22 tRNA(Lys) + 2 tRNA(Met) + 4 tRNA(Phe) + 7 tRNA(Pro) + 6 tRNA(Ser) + 10 tRNA(Thr) + 5 tRNA(Trp) + 12 tRNA(Tyr) + 15 tRNA(Val) + YMR121C_peptide  (cytoplasm)

21168. r_YMR128W_peptide_translation
   5074 H2O + 2537 ATP + 2537 GTP + 58 Ala-tRNA(Ala) + 69 Arg-tRNA(Arg) + 60 Asn-tRNA(Asn) + 81 Asp-tRNA(Asp) + 10 Cys-tRNA(Cys) + 47 Gln-tRNA(Gln) + 128 Glu-tRNA(Glu) + 69 Gly-tRNA(Gly) + 25 His-tRNA(His) + 81 Ile-tRNA(Ile) + 98 Leu-tRNA(Leu) + 123 Lys-tRNA(Lys) + 34 Met-tRNA(Met) + 56 Phe-tRNA(Phe) + 64 Pro-tRNA(Pro) + 87 Ser-tRNA(Ser) + 66 Thr-tRNA(Thr) + 6 Trp-tRNA(Trp) + 35 Tyr-tRNA(Tyr) + 71 Val-tRNA(Val) => 5074 H+ + 5074 phosphate + 2537 ADP + 2537 GDP + 58 tRNA(Ala) + 69 tRNA(Arg) + 60 tRNA(Asn) + 81 tRNA(Asp) + 10 tRNA(Cys) + 47 tRNA(Gln) + 128 tRNA(Glu) + 69 tRNA(Gly) + 25 tRNA(His) + 81 tRNA(Ile) + 98 tRNA(Leu) + 123 tRNA(Lys) + 34 tRNA(Met) + 56 tRNA(Phe) + 64 tRNA(Pro) + 87 tRNA(Ser) + 66 tRNA(Thr) + 6 tRNA(Trp) + 35 tRNA(Tyr) + 71 tRNA(Val) + YMR128W_peptide  (cytoplasm)

21169. r_YMR142C_peptide_translation
   802 H2O + 401 ATP + 401 GTP + 33 Ala-tRNA(Ala) + 26 Arg-tRNA(Arg) + 8 Asn-tRNA(Asn) + 7 Asp-tRNA(Asp) + 9 Gln-tRNA(Gln) + 14 Glu-tRNA(Glu) + 8 Gly-tRNA(Gly) + 4 His-tRNA(His) + 10 Ile-tRNA(Ile) + 11 Leu-tRNA(Leu) + 20 Lys-tRNA(Lys) + 2 Met-tRNA(Met) + 8 Phe-tRNA(Phe) + 9 Pro-tRNA(Pro) + 6 Ser-tRNA(Ser) + 7 Thr-tRNA(Thr) + Trp-tRNA(Trp) + 3 Tyr-tRNA(Tyr) + 14 Val-tRNA(Val) => 802 H+ + 802 phosphate + 401 ADP + 401 GDP + 33 tRNA(Ala) + 26 tRNA(Arg) + 8 tRNA(Asn) + 7 tRNA(Asp) + 9 tRNA(Gln) + 14 tRNA(Glu) + 8 tRNA(Gly) + 4 tRNA(His) + 10 tRNA(Ile) + 11 tRNA(Leu) + 20 tRNA(Lys) + 2 tRNA(Met) + 8 tRNA(Phe) + 9 tRNA(Pro) + 6 tRNA(Ser) + 7 tRNA(Thr) + tRNA(Trp) + 3 tRNA(Tyr) + 14 tRNA(Val) + YMR142C_peptide  (cytoplasm)

21170. r_YMR143W_peptide_translation
   578 H2O + 289 ATP + 289 GTP + 12 Ala-tRNA(Ala) + 10 Arg-tRNA(Arg) + 3 Asn-tRNA(Asn) + 5 Asp-tRNA(Asp) + 6 Gln-tRNA(Gln) + 6 Glu-tRNA(Glu) + 12 Gly-tRNA(Gly) + 3 His-tRNA(His) + 8 Ile-tRNA(Ile) + 11 Leu-tRNA(Leu) + 17 Lys-tRNA(Lys) + 2 Met-tRNA(Met) + 6 Phe-tRNA(Phe) + 6 Pro-tRNA(Pro) + 11 Ser-tRNA(Ser) + 6 Thr-tRNA(Thr) + 6 Tyr-tRNA(Tyr) + 14 Val-tRNA(Val) => 578 H+ + 578 phosphate + 289 ADP + 289 GDP + 12 tRNA(Ala) + 10 tRNA(Arg) + 3 tRNA(Asn) + 5 tRNA(Asp) + 6 tRNA(Gln) + 6 tRNA(Glu) + 12 tRNA(Gly) + 3 tRNA(His) + 8 tRNA(Ile) + 11 tRNA(Leu) + 17 tRNA(Lys) + 2 tRNA(Met) + 6 tRNA(Phe) + 6 tRNA(Pro) + 11 tRNA(Ser) + 6 tRNA(Thr) + 6 tRNA(Tyr) + 14 tRNA(Val) + YMR143W_peptide  (cytoplasm)

21171. r_YMR194W_peptide_translation
   406 H2O + 203 ATP + 203 GTP + 11 Ala-tRNA(Ala) + 12 Arg-tRNA(Arg) + 5 Asn-tRNA(Asn) + Asp-tRNA(Asp) + 5 Glu-tRNA(Glu) + 7 Gly-tRNA(Gly) + His-tRNA(His) + 8 Ile-tRNA(Ile) + 6 Leu-tRNA(Leu) + 14 Lys-tRNA(Lys) + 4 Met-tRNA(Met) + 2 Phe-tRNA(Phe) + 3 Pro-tRNA(Pro) + 8 Ser-tRNA(Ser) + 6 Thr-tRNA(Thr) + 2 Tyr-tRNA(Tyr) + 6 Val-tRNA(Val) => 406 H+ + 406 phosphate + 203 ADP + 203 GDP + 11 tRNA(Ala) + 12 tRNA(Arg) + 5 tRNA(Asn) + tRNA(Asp) + 5 tRNA(Glu) + 7 tRNA(Gly) + tRNA(His) + 8 tRNA(Ile) + 6 tRNA(Leu) + 14 tRNA(Lys) + 4 tRNA(Met) + 2 tRNA(Phe) + 3 tRNA(Pro) + 8 tRNA(Ser) + 6 tRNA(Thr) + 2 tRNA(Tyr) + 6 tRNA(Val) + YMR194W_peptide  (cytoplasm)

21172. r_YMR229C_peptide_translation
   6922 H2O + 3461 ATP + 3461 GTP + 97 Ala-tRNA(Ala) + 66 Arg-tRNA(Arg) + 83 Asn-tRNA(Asn) + 128 Asp-tRNA(Asp) + 12 Cys-tRNA(Cys) + 43 Gln-tRNA(Gln) + 144 Glu-tRNA(Glu) + 88 Gly-tRNA(Gly) + 31 His-tRNA(His) + 131 Ile-tRNA(Ile) + 159 Leu-tRNA(Leu) + 181 Lys-tRNA(Lys) + 13 Met-tRNA(Met) + 69 Phe-tRNA(Phe) + 50 Pro-tRNA(Pro) + 162 Ser-tRNA(Ser) + 98 Thr-tRNA(Thr) + 11 Trp-tRNA(Trp) + 34 Tyr-tRNA(Tyr) + 130 Val-tRNA(Val) => 6922 H+ + 6922 phosphate + 3461 ADP + 3461 GDP + 97 tRNA(Ala) + 66 tRNA(Arg) + 83 tRNA(Asn) + 128 tRNA(Asp) + 12 tRNA(Cys) + 43 tRNA(Gln) + 144 tRNA(Glu) + 88 tRNA(Gly) + 31 tRNA(His) + 131 tRNA(Ile) + 159 tRNA(Leu) + 181 tRNA(Lys) + 13 tRNA(Met) + 69 tRNA(Phe) + 50 tRNA(Pro) + 162 tRNA(Ser) + 98 tRNA(Thr) + 11 tRNA(Trp) + 34 tRNA(Tyr) + 130 tRNA(Val) + YMR229C_peptide  (cytoplasm)

21173. r_YMR230W_peptide_translation
   426 H2O + 213 ATP + 213 GTP + 3 Ala-tRNA(Ala) + 6 Arg-tRNA(Arg) + 5 Asn-tRNA(Asn) + 2 Asp-tRNA(Asp) + 10 Gln-tRNA(Gln) + 10 Glu-tRNA(Glu) + 4 Gly-tRNA(Gly) + 3 His-tRNA(His) + 5 Ile-tRNA(Ile) + 9 Leu-tRNA(Leu) + 9 Lys-tRNA(Lys) + 3 Met-tRNA(Met) + 3 Phe-tRNA(Phe) + 5 Pro-tRNA(Pro) + 4 Ser-tRNA(Ser) + 6 Thr-tRNA(Thr) + Trp-tRNA(Trp) + 11 Tyr-tRNA(Tyr) + 7 Val-tRNA(Val) => 426 H+ + 426 phosphate + 213 ADP + 213 GDP + 3 tRNA(Ala) + 6 tRNA(Arg) + 5 tRNA(Asn) + 2 tRNA(Asp) + 10 tRNA(Gln) + 10 tRNA(Glu) + 4 tRNA(Gly) + 3 tRNA(His) + 5 tRNA(Ile) + 9 tRNA(Leu) + 9 tRNA(Lys) + 3 tRNA(Met) + 3 tRNA(Phe) + 5 tRNA(Pro) + 4 tRNA(Ser) + 6 tRNA(Thr) + tRNA(Trp) + 11 tRNA(Tyr) + 7 tRNA(Val) + YMR230W_peptide  (cytoplasm)

21174. r_YMR242C_peptide_translation
   694 H2O + 347 ATP + 347 GTP + 12 Ala-tRNA(Ala) + 16 Arg-tRNA(Arg) + 5 Asn-tRNA(Asn) + 5 Asp-tRNA(Asp) + 7 Gln-tRNA(Gln) + 10 Glu-tRNA(Glu) + 4 Gly-tRNA(Gly) + 7 His-tRNA(His) + 10 Ile-tRNA(Ile) + 9 Leu-tRNA(Leu) + 19 Lys-tRNA(Lys) + 5 Met-tRNA(Met) + 10 Phe-tRNA(Phe) + 7 Pro-tRNA(Pro) + 12 Ser-tRNA(Ser) + 9 Thr-tRNA(Thr) + 2 Trp-tRNA(Trp) + 9 Tyr-tRNA(Tyr) + 15 Val-tRNA(Val) => 694 H+ + 694 phosphate + 347 ADP + 347 GDP + 12 tRNA(Ala) + 16 tRNA(Arg) + 5 tRNA(Asn) + 5 tRNA(Asp) + 7 tRNA(Gln) + 10 tRNA(Glu) + 4 tRNA(Gly) + 7 tRNA(His) + 10 tRNA(Ile) + 9 tRNA(Leu) + 19 tRNA(Lys) + 5 tRNA(Met) + 10 tRNA(Phe) + 7 tRNA(Pro) + 12 tRNA(Ser) + 9 tRNA(Thr) + 2 tRNA(Trp) + 9 tRNA(Tyr) + 15 tRNA(Val) + YMR242C_peptide  (cytoplasm)

21175. r_YMR285C_peptide_translation
   2066 H2O + 1033 ATP + 1033 GTP + 23 Ala-tRNA(Ala) + 26 Arg-tRNA(Arg) + 26 Asn-tRNA(Asn) + 35 Asp-tRNA(Asp) + 10 Cys-tRNA(Cys) + 21 Gln-tRNA(Gln) + 39 Glu-tRNA(Glu) + 30 Gly-tRNA(Gly) + 19 His-tRNA(His) + 18 Ile-tRNA(Ile) + 42 Leu-tRNA(Leu) + 50 Lys-tRNA(Lys) + 15 Met-tRNA(Met) + 24 Phe-tRNA(Phe) + 24 Pro-tRNA(Pro) + 33 Ser-tRNA(Ser) + 21 Thr-tRNA(Thr) + 8 Trp-tRNA(Trp) + 19 Tyr-tRNA(Tyr) + 33 Val-tRNA(Val) => 2066 H+ + 2066 phosphate + 1033 ADP + 1033 GDP + 23 tRNA(Ala) + 26 tRNA(Arg) + 26 tRNA(Asn) + 35 tRNA(Asp) + 10 tRNA(Cys) + 21 tRNA(Gln) + 39 tRNA(Glu) + 30 tRNA(Gly) + 19 tRNA(His) + 18 tRNA(Ile) + 42 tRNA(Leu) + 50 tRNA(Lys) + 15 tRNA(Met) + 24 tRNA(Phe) + 24 tRNA(Pro) + 33 tRNA(Ser) + 21 tRNA(Thr) + 8 tRNA(Trp) + 19 tRNA(Tyr) + 33 tRNA(Val) + YMR285C_peptide  (cytoplasm)

21176. r_YMR290C_peptide_translation
   2026 H2O + 1013 ATP + 1013 GTP + 34 Ala-tRNA(Ala) + 28 Arg-tRNA(Arg) + 23 Asn-tRNA(Asn) + 24 Asp-tRNA(Asp) + 5 Cys-tRNA(Cys) + 22 Gln-tRNA(Gln) + 33 Glu-tRNA(Glu) + 31 Gly-tRNA(Gly) + 8 His-tRNA(His) + 34 Ile-tRNA(Ile) + 53 Leu-tRNA(Leu) + 45 Lys-tRNA(Lys) + 10 Met-tRNA(Met) + 24 Phe-tRNA(Phe) + 26 Pro-tRNA(Pro) + 29 Ser-tRNA(Ser) + 35 Thr-tRNA(Thr) + Trp-tRNA(Trp) + 14 Tyr-tRNA(Tyr) + 27 Val-tRNA(Val) => 2026 H+ + 2026 phosphate + 1013 ADP + 1013 GDP + 34 tRNA(Ala) + 28 tRNA(Arg) + 23 tRNA(Asn) + 24 tRNA(Asp) + 5 tRNA(Cys) + 22 tRNA(Gln) + 33 tRNA(Glu) + 31 tRNA(Gly) + 8 tRNA(His) + 34 tRNA(Ile) + 53 tRNA(Leu) + 45 tRNA(Lys) + 10 tRNA(Met) + 24 tRNA(Phe) + 26 tRNA(Pro) + 29 tRNA(Ser) + 35 tRNA(Thr) + tRNA(Trp) + 14 tRNA(Tyr) + 27 tRNA(Val) + YMR290C_peptide  (cytoplasm)

21177. r_YMR314W_peptide_translation
   942 H2O + 471 ATP + 471 GTP + 20 Ala-tRNA(Ala) + 12 Arg-tRNA(Arg) + 11 Asn-tRNA(Asn) + 14 Asp-tRNA(Asp) + 3 Cys-tRNA(Cys) + 10 Gln-tRNA(Gln) + 12 Glu-tRNA(Glu) + 21 Gly-tRNA(Gly) + 4 His-tRNA(His) + 14 Ile-tRNA(Ile) + 26 Leu-tRNA(Leu) + 14 Lys-tRNA(Lys) + 3 Met-tRNA(Met) + 7 Phe-tRNA(Phe) + 6 Pro-tRNA(Pro) + 17 Ser-tRNA(Ser) + 14 Thr-tRNA(Thr) + 12 Tyr-tRNA(Tyr) + 15 Val-tRNA(Val) => 942 H+ + 942 phosphate + 471 ADP + 471 GDP + 20 tRNA(Ala) + 12 tRNA(Arg) + 11 tRNA(Asn) + 14 tRNA(Asp) + 3 tRNA(Cys) + 10 tRNA(Gln) + 12 tRNA(Glu) + 21 tRNA(Gly) + 4 tRNA(His) + 14 tRNA(Ile) + 26 tRNA(Leu) + 14 tRNA(Lys) + 3 tRNA(Met) + 7 tRNA(Phe) + 6 tRNA(Pro) + 17 tRNA(Ser) + 14 tRNA(Thr) + 12 tRNA(Tyr) + 15 tRNA(Val) + YMR314W_peptide  (cytoplasm)

21178. r_YNL002C_peptide_translation
   1294 H2O + 647 ATP + 647 GTP + 21 Ala-tRNA(Ala) + 25 Arg-tRNA(Arg) + 21 Asn-tRNA(Asn) + 13 Asp-tRNA(Asp) + 2 Cys-tRNA(Cys) + 10 Gln-tRNA(Gln) + 34 Glu-tRNA(Glu) + 14 Gly-tRNA(Gly) + 4 His-tRNA(His) + 29 Ile-tRNA(Ile) + 30 Leu-tRNA(Leu) + 33 Lys-tRNA(Lys) + 3 Met-tRNA(Met) + 11 Phe-tRNA(Phe) + 10 Pro-tRNA(Pro) + 22 Ser-tRNA(Ser) + 16 Thr-tRNA(Thr) + 4 Tyr-tRNA(Tyr) + 21 Val-tRNA(Val) => 1294 H+ + 1294 phosphate + 647 ADP + 647 GDP + 21 tRNA(Ala) + 25 tRNA(Arg) + 21 tRNA(Asn) + 13 tRNA(Asp) + 2 tRNA(Cys) + 10 tRNA(Gln) + 34 tRNA(Glu) + 14 tRNA(Gly) + 4 tRNA(His) + 29 tRNA(Ile) + 30 tRNA(Leu) + 33 tRNA(Lys) + 3 tRNA(Met) + 11 tRNA(Phe) + 10 tRNA(Pro) + 22 tRNA(Ser) + 16 tRNA(Thr) + 4 tRNA(Tyr) + 21 tRNA(Val) + YNL002C_peptide  (cytoplasm)

21179. r_YNL061W_peptide_translation
   2478 H2O + 1239 ATP + 1239 GTP + 52 Ala-tRNA(Ala) + 33 Arg-tRNA(Arg) + 28 Asn-tRNA(Asn) + 49 Asp-tRNA(Asp) + 7 Cys-tRNA(Cys) + 19 Gln-tRNA(Gln) + 73 Glu-tRNA(Glu) + 31 Gly-tRNA(Gly) + 10 His-tRNA(His) + 31 Ile-tRNA(Ile) + 48 Leu-tRNA(Leu) + 57 Lys-tRNA(Lys) + 12 Met-tRNA(Met) + 26 Phe-tRNA(Phe) + 27 Pro-tRNA(Pro) + 35 Ser-tRNA(Ser) + 31 Thr-tRNA(Thr) + Trp-tRNA(Trp) + 16 Tyr-tRNA(Tyr) + 33 Val-tRNA(Val) => 2478 H+ + 2478 phosphate + 1239 ADP + 1239 GDP + 52 tRNA(Ala) + 33 tRNA(Arg) + 28 tRNA(Asn) + 49 tRNA(Asp) + 7 tRNA(Cys) + 19 tRNA(Gln) + 73 tRNA(Glu) + 31 tRNA(Gly) + 10 tRNA(His) + 31 tRNA(Ile) + 48 tRNA(Leu) + 57 tRNA(Lys) + 12 tRNA(Met) + 26 tRNA(Phe) + 27 tRNA(Pro) + 35 tRNA(Ser) + 31 tRNA(Thr) + tRNA(Trp) + 16 tRNA(Tyr) + 33 tRNA(Val) + YNL061W_peptide  (cytoplasm)

21180. r_YNL067W_peptide_translation
   770 H2O + 385 ATP + 385 GTP + 7 Ala-tRNA(Ala) + 11 Arg-tRNA(Arg) + 13 Asn-tRNA(Asn) + 12 Asp-tRNA(Asp) + Cys-tRNA(Cys) + 7 Gln-tRNA(Gln) + 9 Glu-tRNA(Glu) + 12 Gly-tRNA(Gly) + 5 His-tRNA(His) + 18 Ile-tRNA(Ile) + 9 Leu-tRNA(Leu) + 20 Lys-tRNA(Lys) + 5 Met-tRNA(Met) + 7 Phe-tRNA(Phe) + 4 Pro-tRNA(Pro) + 8 Ser-tRNA(Ser) + 11 Thr-tRNA(Thr) + 6 Tyr-tRNA(Tyr) + 27 Val-tRNA(Val) => 770 H+ + 770 phosphate + 385 ADP + 385 GDP + 7 tRNA(Ala) + 11 tRNA(Arg) + 13 tRNA(Asn) + 12 tRNA(Asp) + tRNA(Cys) + 7 tRNA(Gln) + 9 tRNA(Glu) + 12 tRNA(Gly) + 5 tRNA(His) + 18 tRNA(Ile) + 9 tRNA(Leu) + 20 tRNA(Lys) + 5 tRNA(Met) + 7 tRNA(Phe) + 4 tRNA(Pro) + 8 tRNA(Ser) + 11 tRNA(Thr) + 6 tRNA(Tyr) + 27 tRNA(Val) + YNL067W_peptide  (cytoplasm)

21181. r_YNL069C_peptide_translation
   798 H2O + 399 ATP + 399 GTP + 23 Ala-tRNA(Ala) + 17 Arg-tRNA(Arg) + 4 Asn-tRNA(Asn) + 7 Asp-tRNA(Asp) + 5 Gln-tRNA(Gln) + 8 Glu-tRNA(Glu) + 11 Gly-tRNA(Gly) + 4 His-tRNA(His) + 8 Ile-tRNA(Ile) + 17 Leu-tRNA(Leu) + 26 Lys-tRNA(Lys) + 3 Met-tRNA(Met) + 9 Phe-tRNA(Phe) + 8 Pro-tRNA(Pro) + 14 Ser-tRNA(Ser) + 8 Thr-tRNA(Thr) + Trp-tRNA(Trp) + 8 Tyr-tRNA(Tyr) + 18 Val-tRNA(Val) => 798 H+ + 798 phosphate + 399 ADP + 399 GDP + 23 tRNA(Ala) + 17 tRNA(Arg) + 4 tRNA(Asn) + 7 tRNA(Asp) + 5 tRNA(Gln) + 8 tRNA(Glu) + 11 tRNA(Gly) + 4 tRNA(His) + 8 tRNA(Ile) + 17 tRNA(Leu) + 26 tRNA(Lys) + 3 tRNA(Met) + 9 tRNA(Phe) + 8 tRNA(Pro) + 14 tRNA(Ser) + 8 tRNA(Thr) + tRNA(Trp) + 8 tRNA(Tyr) + 18 tRNA(Val) + YNL069C_peptide  (cytoplasm)

21182. r_YNL075W_peptide_translation
   1166 H2O + 583 ATP + 583 GTP + 19 Ala-tRNA(Ala) + 27 Arg-tRNA(Arg) + 13 Asn-tRNA(Asn) + 19 Asp-tRNA(Asp) + 2 Cys-tRNA(Cys) + 17 Gln-tRNA(Gln) + 21 Glu-tRNA(Glu) + 13 Gly-tRNA(Gly) + 9 His-tRNA(His) + 15 Ile-tRNA(Ile) + 29 Leu-tRNA(Leu) + 18 Lys-tRNA(Lys) + 6 Met-tRNA(Met) + 13 Phe-tRNA(Phe) + 12 Pro-tRNA(Pro) + 15 Ser-tRNA(Ser) + 15 Thr-tRNA(Thr) + Trp-tRNA(Trp) + 7 Tyr-tRNA(Tyr) + 20 Val-tRNA(Val) => 1166 H+ + 1166 phosphate + 583 ADP + 583 GDP + 19 tRNA(Ala) + 27 tRNA(Arg) + 13 tRNA(Asn) + 19 tRNA(Asp) + 2 tRNA(Cys) + 17 tRNA(Gln) + 21 tRNA(Glu) + 13 tRNA(Gly) + 9 tRNA(His) + 15 tRNA(Ile) + 29 tRNA(Leu) + 18 tRNA(Lys) + 6 tRNA(Met) + 13 tRNA(Phe) + 12 tRNA(Pro) + 15 tRNA(Ser) + 15 tRNA(Thr) + tRNA(Trp) + 7 tRNA(Tyr) + 20 tRNA(Val) + YNL075W_peptide  (cytoplasm)

21183. r_YNL096C_peptide_translation
   766 H2O + 383 ATP + 383 GTP + 9 Ala-tRNA(Ala) + 13 Arg-tRNA(Arg) + 3 Asn-tRNA(Asn) + 9 Asp-tRNA(Asp) + 13 Gln-tRNA(Gln) + 12 Glu-tRNA(Glu) + 6 Gly-tRNA(Gly) + 3 His-tRNA(His) + 12 Ile-tRNA(Ile) + 21 Leu-tRNA(Leu) + 20 Lys-tRNA(Lys) + 3 Met-tRNA(Met) + 7 Phe-tRNA(Phe) + 11 Pro-tRNA(Pro) + 16 Ser-tRNA(Ser) + 10 Thr-tRNA(Thr) + 4 Tyr-tRNA(Tyr) + 19 Val-tRNA(Val) => 766 H+ + 766 phosphate + 383 ADP + 383 GDP + 9 tRNA(Ala) + 13 tRNA(Arg) + 3 tRNA(Asn) + 9 tRNA(Asp) + 13 tRNA(Gln) + 12 tRNA(Glu) + 6 tRNA(Gly) + 3 tRNA(His) + 12 tRNA(Ile) + 21 tRNA(Leu) + 20 tRNA(Lys) + 3 tRNA(Met) + 7 tRNA(Phe) + 11 tRNA(Pro) + 16 tRNA(Ser) + 10 tRNA(Thr) + 4 tRNA(Tyr) + 19 tRNA(Val) + YNL096C_peptide  (cytoplasm)

21184. r_YNL110C_peptide_translation
   886 H2O + 443 ATP + 443 GTP + 10 Ala-tRNA(Ala) + 8 Arg-tRNA(Arg) + 8 Asn-tRNA(Asn) + 10 Asp-tRNA(Asp) + 9 Gln-tRNA(Gln) + 28 Glu-tRNA(Glu) + 11 Gly-tRNA(Gly) + 6 His-tRNA(His) + 10 Ile-tRNA(Ile) + 19 Leu-tRNA(Leu) + 38 Lys-tRNA(Lys) + 6 Met-tRNA(Met) + 6 Phe-tRNA(Phe) + 6 Pro-tRNA(Pro) + 17 Ser-tRNA(Ser) + 11 Thr-tRNA(Thr) + Trp-tRNA(Trp) + 7 Tyr-tRNA(Tyr) + 10 Val-tRNA(Val) => 886 H+ + 886 phosphate + 443 ADP + 443 GDP + 10 tRNA(Ala) + 8 tRNA(Arg) + 8 tRNA(Asn) + 10 tRNA(Asp) + 9 tRNA(Gln) + 28 tRNA(Glu) + 11 tRNA(Gly) + 6 tRNA(His) + 10 tRNA(Ile) + 19 tRNA(Leu) + 38 tRNA(Lys) + 6 tRNA(Met) + 6 tRNA(Phe) + 6 tRNA(Pro) + 17 tRNA(Ser) + 11 tRNA(Thr) + tRNA(Trp) + 7 tRNA(Tyr) + 10 tRNA(Val) + YNL110C_peptide  (cytoplasm)

21185. r_YNL112W_peptide_translation
   2190 H2O + 1095 ATP + 1095 GTP + 28 Ala-tRNA(Ala) + 48 Arg-tRNA(Arg) + 29 Asn-tRNA(Asn) + 37 Asp-tRNA(Asp) + 5 Cys-tRNA(Cys) + 26 Gln-tRNA(Gln) + 31 Glu-tRNA(Glu) + 68 Gly-tRNA(Gly) + 8 His-tRNA(His) + 36 Ile-tRNA(Ile) + 34 Leu-tRNA(Leu) + 27 Lys-tRNA(Lys) + 13 Met-tRNA(Met) + 15 Phe-tRNA(Phe) + 27 Pro-tRNA(Pro) + 29 Ser-tRNA(Ser) + 27 Thr-tRNA(Thr) + 7 Trp-tRNA(Trp) + 25 Tyr-tRNA(Tyr) + 27 Val-tRNA(Val) => 2190 H+ + 2190 phosphate + 1095 ADP + 1095 GDP + 28 tRNA(Ala) + 48 tRNA(Arg) + 29 tRNA(Asn) + 37 tRNA(Asp) + 5 tRNA(Cys) + 26 tRNA(Gln) + 31 tRNA(Glu) + 68 tRNA(Gly) + 8 tRNA(His) + 36 tRNA(Ile) + 34 tRNA(Leu) + 27 tRNA(Lys) + 13 tRNA(Met) + 15 tRNA(Phe) + 27 tRNA(Pro) + 29 tRNA(Ser) + 27 tRNA(Thr) + 7 tRNA(Trp) + 25 tRNA(Tyr) + 27 tRNA(Val) + YNL112W_peptide  (cytoplasm)

21186. r_YNL162W_peptide_translation
   430 H2O + 215 ATP + 215 GTP + 6 Ala-tRNA(Ala) + 8 Arg-tRNA(Arg) + Asn-tRNA(Asn) + Asp-tRNA(Asp) + 5 Cys-tRNA(Cys) + 9 Gln-tRNA(Gln) + 3 Glu-tRNA(Glu) + 9 Gly-tRNA(Gly) + 4 His-tRNA(His) + 7 Leu-tRNA(Leu) + 23 Lys-tRNA(Lys) + 2 Met-tRNA(Met) + 5 Phe-tRNA(Phe) + 2 Pro-tRNA(Pro) + 2 Ser-tRNA(Ser) + 10 Thr-tRNA(Thr) + 3 Tyr-tRNA(Tyr) + 7 Val-tRNA(Val) => 430 H+ + 430 phosphate + 215 ADP + 215 GDP + 6 tRNA(Ala) + 8 tRNA(Arg) + tRNA(Asn) + tRNA(Asp) + 5 tRNA(Cys) + 9 tRNA(Gln) + 3 tRNA(Glu) + 9 tRNA(Gly) + 4 tRNA(His) + 7 tRNA(Leu) + 23 tRNA(Lys) + 2 tRNA(Met) + 5 tRNA(Phe) + 2 tRNA(Pro) + 2 tRNA(Ser) + 10 tRNA(Thr) + 3 tRNA(Tyr) + 7 tRNA(Val) + YNL162W_peptide  (cytoplasm)

21187. r_YNL163C_peptide_translation
   4446 H2O + 2223 ATP + 2223 GTP + 61 Ala-tRNA(Ala) + 54 Arg-tRNA(Arg) + 48 Asn-tRNA(Asn) + 71 Asp-tRNA(Asp) + 17 Cys-tRNA(Cys) + 42 Gln-tRNA(Gln) + 102 Glu-tRNA(Glu) + 61 Gly-tRNA(Gly) + 21 His-tRNA(His) + 76 Ile-tRNA(Ile) + 115 Leu-tRNA(Leu) + 71 Lys-tRNA(Lys) + 25 Met-tRNA(Met) + 42 Phe-tRNA(Phe) + 51 Pro-tRNA(Pro) + 92 Ser-tRNA(Ser) + 52 Thr-tRNA(Thr) + 9 Trp-tRNA(Trp) + 22 Tyr-tRNA(Tyr) + 79 Val-tRNA(Val) => 4446 H+ + 4446 phosphate + 2223 ADP + 2223 GDP + 61 tRNA(Ala) + 54 tRNA(Arg) + 48 tRNA(Asn) + 71 tRNA(Asp) + 17 tRNA(Cys) + 42 tRNA(Gln) + 102 tRNA(Glu) + 61 tRNA(Gly) + 21 tRNA(His) + 76 tRNA(Ile) + 115 tRNA(Leu) + 71 tRNA(Lys) + 25 tRNA(Met) + 42 tRNA(Phe) + 51 tRNA(Pro) + 92 tRNA(Ser) + 52 tRNA(Thr) + 9 tRNA(Trp) + 22 tRNA(Tyr) + 79 tRNA(Val) + YNL163C_peptide  (cytoplasm)

21188. r_YNL178W_peptide_translation
   966 H2O + 483 ATP + 483 GTP + 28 Ala-tRNA(Ala) + 20 Arg-tRNA(Arg) + 5 Asn-tRNA(Asn) + 9 Asp-tRNA(Asp) + Cys-tRNA(Cys) + 7 Gln-tRNA(Gln) + 22 Glu-tRNA(Glu) + 17 Gly-tRNA(Gly) + 2 His-tRNA(His) + 13 Ile-tRNA(Ile) + 19 Leu-tRNA(Leu) + 18 Lys-tRNA(Lys) + 7 Met-tRNA(Met) + 8 Phe-tRNA(Phe) + 11 Pro-tRNA(Pro) + 9 Ser-tRNA(Ser) + 13 Thr-tRNA(Thr) + 7 Tyr-tRNA(Tyr) + 25 Val-tRNA(Val) => 966 H+ + 966 phosphate + 483 ADP + 483 GDP + 28 tRNA(Ala) + 20 tRNA(Arg) + 5 tRNA(Asn) + 9 tRNA(Asp) + tRNA(Cys) + 7 tRNA(Gln) + 22 tRNA(Glu) + 17 tRNA(Gly) + 2 tRNA(His) + 13 tRNA(Ile) + 19 tRNA(Leu) + 18 tRNA(Lys) + 7 tRNA(Met) + 8 tRNA(Phe) + 11 tRNA(Pro) + 9 tRNA(Ser) + 13 tRNA(Thr) + 7 tRNA(Tyr) + 25 tRNA(Val) + YNL178W_peptide  (cytoplasm)